One subsystem of SRR9205626.asm1 (Gibbons-Lab/2021_microbiome_course_data), a genome-scale metabolic model of an organism or community that the file does not name: 11 reactions and 5 genes.
The model file names no subsystems; reactions are grouped by the subsystem or pathway that their identifiers have in BiGG, VMH, KEGG or MetaCyc, so a group may be only a fragment of its pathway.

1. TNT nitroreductase 4 Hydroxylamino 2 6 dinitrotoluene
   H+ + 2 NADPH + 2 4 6 Trinitrotoluene -> 4 Hydroxylamino 2 6 dinitrotoluene + H2O + 2 NADP+  (cytosol)
   Genes: k141_36_133 or k141_40_61

2. 2 4 6 dinitrotoluene meisenheimer dihydrideTNT derived hydroxylamines condensation
   4 Hydroxylamino 2 6 dinitrotoluene + 2 4 6 trinitrotoluene Meisenheimer dihydride complex -> N N bis 3 5 dinitrotolyl amine + H2O + Nitrite  (cytosol)
   Genes: none (spontaneous)

3. N N bis 3 5 dinitrotolyl  amine extrusion pump
   N N bis 3 5 dinitrotolyl amine [cytosol] + H+ [periplasm] -> N N bis 3 5 dinitrotolyl amine [extracellular space] + H+ [cytosol]
   Genes: k141_106_13 and k141_13_26 and k141_73_29

4. TNT nitroreductase 4 Hydroxylamino 2 6 dinitrotoluene
   H+ + 2 NADH + 2 4 6 Trinitrotoluene -> 4 Hydroxylamino 2 6 dinitrotoluene + H2O + 2 NAD+  (cytosol)
   Genes: k141_36_133

5. TNT nitroreductase 2 Hydroxylamino 4 6 dinitrotoluene
   H+ + 2 NADPH + 2 4 6 Trinitrotoluene -> 2 Hydroxylamino 4 6 dinitrotoluene + H2O + 2 NADP+  (cytosol)
   Genes: k141_36_133

6. 2 4 6 dinitrotoluene meisenheimer dihydrideTNT derived hydroxylamines condensation
   2 Hydroxylamino 4 6 dinitrotoluene + 2 4 6 trinitrotoluene Meisenheimer dihydride complex -> N 2 methyl 3 5 dinitrophenyl 4 methyl 3 5 dinitroaniline + H2O + Nitrite  (cytosol)
   Genes: none (spontaneous)

7. N  2 methyl 3 5 dinitrophenyl  4 methyl 3 5 dinitroaniline extrusion pump
   N 2 methyl 3 5 dinitrophenyl 4 methyl 3 5 dinitroaniline [cytosol] + H+ [periplasm] -> N 2 methyl 3 5 dinitrophenyl 4 methyl 3 5 dinitroaniline [extracellular space] + H+ [cytosol]
   Genes: k141_106_13 and k141_13_26 and k141_73_29

8. TNT nitroreductase 2 Hydroxylamino 4 6 dinitrotoluene
   H+ + 2 NADH + 2 4 6 Trinitrotoluene -> 2 Hydroxylamino 4 6 dinitrotoluene + H2O + 2 NAD+  (cytosol)
   Genes: k141_36_133

9. TNT nitroreductase Meisenheimer monohydride complex forming
   H+ + NADPH + 2 2 4 6 Trinitrotoluene -> NADP+ + 2 2 4 6 Trinitrotoluene Meisenheimer monohydride complex  (cytosol)

10. TNT nitroreductase Meisenheimer dihydride complex forming
   H+ + NADPH + 2 2 4 6 Trinitrotoluene Meisenheimer monohydride complex -> NADP+ + 2 2 4 6 trinitrotoluene Meisenheimer dihydride complex  (cytosol)

11. 2 4 6 trinitrotoluene extrusion pump
   H+ [periplasm] + 2 4 6 Trinitrotoluene [cytosol] -> H+ [cytosol] + 2 4 6 Trinitrotoluene [extracellular space]
   Genes: k141_106_13 and k141_13_26 and k141_73_29

Genes: k141_106_13, k141_13_26, k141_73_29, k141_36_133, k141_40_61

Subsystem: Xenobiotic tolerance